Cyanate hydrolysis in an organism or community that the file does not name
Subsystem of MM130.1 (migp11/consistency-analysis), a genome-scale metabolic model of an organism or community that the file does not name. It holds 3 reactions and 1 gene.

- H2CO3 + H+ ⇌ CO2 + H2O in the cytosol. Carbonic acid hydro-lyase (EC 4.2.1.1), encoded by GENE.
- Cyanate [extracellular] + H+ [extracellular] → H+ [cytosol] + Cyanate [cytosol]. Cyanate transport via proton symport, encoded by GENE.
- Cyanate + H2O → Carbamate in the cytosol. carbamate hydro-lyase (EC 4.2.1.104), encoded by GENE.